A KEGG organism pathway
Organism: Chlamydia trachomatis F/SWFPminus (Prokaryotes > Bacteria > Chlamydiota > Chlamydia)
Derived from the reference map by orthology, which does not show that the pathway is active here.

## Genes
SWFP_7291: Type III secretion structural protein (outer membrane ring) [K03219]
lcrE (SWFP_0951): low calcium response protein E (TTSS effector protein) [K04058]
sctJ (SWFP_6061): type III secretion system protein, membrane component [K03222]
sctR (SWFP_6091): type III secretion system, membrane protein [K03226]
sctS (SWFP_6101): type III secretion system, membrane protein [K03227]
sctT (SWFP_6111): type III secretion system, membrane protein [K03228]
sctU (SWFP_0971): type III secretion system inner membrane protein [K03229]
lcrD (SWFP_0961): low calcium response protein D (predicted to be part of the TTSS apparatus) [K03230]
sctN (SWFP_7241): ATP synthase (predicted TTSS protein) [K03224; EC 7.4.2.8]
sctL (SWFP_6081): type III secretion system protein [K03223]
gspD (SWFP_6191): general secretion pathway protein D [K02453]
gspF (SWFP_6171): general secretion pathway protein F [K02455]
gspE (SWFP_6181): general secretion pathway protein E [K02454; EC 7.4.2.8]
secF (SWFP_4831): protein translocase (secFG fusion protein) [K12257]
secE (SWFP_3401): protein translocase subunit [K03073]
secG (SWFP_3781): preprotein translocase [K03075]
secY (SWFP_5561): protein translocase subunit [K03076]
SWFP_8121: preprotein translocase [K03210]
oxaA (SWFP_2681): inner membrane protein [K03217]
secA (SWFP_7641): preprotein translocase subunit [K03070; EC 7.4.2.8]
ftsY (SWFP_9021): Cell Division Protein [K03110]
ffh (SWFP_0261): signal recognition particle, subunit FFH/SRP54 [K03106; EC 3.6.5.4]

The pathway described above: Bacterial secretion system - Chlamydia trachomatis F/SWFPminus
KEGG pathway ctfw03070
Class: Environmental Information Processing > Membrane transport
